A KEGG organism pathway
Organism: Gleimia europaea (Prokaryotes > Bacteria > Actinomycetota > Gleimia)
Derived from the reference map by orthology, which does not show that the pathway is active here.

[Reactions]
- Hydrogen sulfide => L-Cysteine. O-Acetyl-L-serine + Hydrogen sulfide <=> L-Cysteine + Acetate (R00897, EC 2.5.1.47). Catalysed by cysteine synthase: cysK (CJ185_006065).

This pathway is Sulfur cycle - Gleimia europaea.
KEGG pathway geu01320
Class: Pathway map

[Modules complete in this genome]
- Cysteine biosynthesis, serine => cysteine (M00021)
